Organism: Homo sapiens
Category: Metabolite Pathway / Metabolic

Description:
A triglyceride (TG, triacylglycerol, TAG, or triacylglyceride) is an ester derived from glycerol and three fatty acids. Triglycerides are the main constituents of body fat in humans and other animals, as well as vegetable fat. They are also present in the blood to enable the bidirectional transference of adipose fat and blood glucose from the liver, and are a major component of human skin oils. (Wikipedia) De novo biosynthesis of triglycerides is also known as the phosphatidic acid pathway, and it is mainly associated with the liver and adipose tissue. All membrane-localized enzymes are coloured dark green in the image. First, dihydroxyacetone phosphate (or glycerone phosphate) from glycolysis is used by the cytosolic enzyme glycerol-3-phosphate dehydrogenase [NAD(+)] to synthesize sn-glycerol 3-phosphate. Second, the mitochondrial outer membrane enzyme glycerol-3-phosphate acyltransferase esterifies an acyl-group to the sn-1 position of sn-glycerol 3-phosphate to form 1-acyl-sn-glycerol 3-phosphate (lysophosphatidic acid or LPA). The next three steps are localized to the endoplasmic reticulum membrane. The enzyme 1-acyl-sn-glycerol-3-phosphate acyltransferase converts LPA into phosphatidic acid (1,2-diacyl-sn-glycerol 3-phosphate) by esterifying an acyl-group to the sn-2 position of the glycerol backbone. Next, magnesium-dependent phosphatidate phosphatase catalyzes the conversion of phosphatidic acid into diacylglycerol. Last, the enzyme diacylglycerol O-acyltransferase synthesizes triacylglycerol from diacylglycerol and a fatty acyl-CoA.

Proteins:
Glycerol-3-phosphate acyltransferase 1, mitochondrial (GPAM, Q9HCL2); Glycerol-3-phosphate dehydrogenase [NAD(+)], cytoplasmic (GPD1, P21695); 1-acyl-sn-glycerol-3-phosphate acyltransferase alpha (AGPAT1, Q99943); Diacylglycerol O-acyltransferase 1 (DGAT1, O75907); Phosphatidate phosphatase LPIN1 (LPIN1, Q14693)

Metabolites:
Coenzyme A; DG(18:0/20:4(8Z,11Z,14Z,17Z)/0:0); Dihydroxyacetone phosphate; Eicosatetraenoyl-CoA; Glycerol 3-phosphate; Hydrogen Ion; LPA(18:0/0:0); NAD; NADH; PA(18:0/20:4(8Z,11Z,14Z,17Z)); Phosphate; Stearidonoyl-CoA; Stearoyl-CoA; TG(18:0/20:4(8Z,11Z,14Z,17Z)/18:4(6Z,9Z,12Z,15Z)); Water

Steps:
1. NADH + Dihydroxyacetone phosphate + Hydrogen Ion => NAD + Glycerol 3-phosphate; catalysed by Glycerol-3-phosphate dehydrogenase [NAD(+)], cytoplasmic (GPD1)
2. Stearoyl-CoA + Glycerol 3-phosphate => Coenzyme A + LPA(18:0/0:0); catalysed by Glycerol-3-phosphate acyltransferase 1, mitochondrial (GPAM)
3. LPA(18:0/0:0) + Eicosatetraenoyl-CoA => Coenzyme A + PA(18:0/20:4(8Z,11Z,14Z,17Z)); catalysed by 1-acyl-sn-glycerol-3-phosphate acyltransferase alpha (AGPAT1)
4. Water + PA(18:0/20:4(8Z,11Z,14Z,17Z)) => DG(18:0/20:4(8Z,11Z,14Z,17Z)/0:0) + Phosphate; catalysed by Phosphatidate phosphatase LPIN1 (LPIN1)
5. DG(18:0/20:4(8Z,11Z,14Z,17Z)/0:0) + Stearidonoyl-CoA => Coenzyme A + TG(18:0/20:4(8Z,11Z,14Z,17Z)/18:4(6Z,9Z,12Z,15Z)); catalysed by Diacylglycerol O-acyltransferase 1 (DGAT1)

Linked pathways:
Glycolysis via Dihydroxyacetone phosphate

References:
PMID 18238778, PMID 21873652, PMID 16214399, PMID 8944226, PMID 24549054, PMID 7772607, PMID 14702039, PMID 17974005

Pathway: De Novo Triacylglycerol Biosynthesis TG(18:0/20:4(8Z,11Z,14Z,17Z)/18:4(6Z,9Z,12Z,15Z)) (SMP0018786, PW019661)